Geraniol degradation in Companilactobacillus farciminis KCTC 3681 = DSM 20184
Subsystem of Lactobacillus farciminis KCTC 3681 = DSM 20184 (Tjmoutinho/Lactobacillus), a genome-scale metabolic model of Companilactobacillus farciminis KCTC 3681 = DSM 20184. It holds 3 reactions and 1 gene.
The model file names no subsystems; reactions are grouped by the subsystem or pathway that their identifiers have in BiGG, VMH, KEGG or MetaCyc, so a group may be only a fragment of its pathway.

reaction | equation | compartment | EC | gene rule | PMID
rxn07875_c: rxn07875 | H2O + NAD + Geranial <-> NADH + 2 H+ + Geranic acid | cytosol | 1.2.1.-, 1.2.1.86 | 936140_._5_._peg_._2019 | -
rxn07876_c: rxn07876 | H2O + NAD + (R)-(+)-Citronellal <-> NADH + 2 H+ + Citronellate | cytosol | 1.2.1.- | 936140_._5_._peg_._2019 | -
rxn07885_c: rxn07885 | H2O + NAD + (S)-(-)-Citronellal <-> NADH + 2 H+ + Citronellate | cytosol | 1.2.1.- | 936140_._5_._peg_._2019 | -